De Novo Triacylglycerol Biosynthesis TG(i-21:0/a-21:0/i-13:0) (SMP0148424)

Organism: Mus musculus
Category: Metabolite Pathway / Metabolic

Description:
A triglyceride (TG, triacylglycerol, TAG, or triacylglyceride) is an ester derived from glycerol and three fatty acids. Triglycerides are the main constituents of body fat in humans and other animals, as well as vegetable fat. They are also present in the blood to enable the bidirectional transference of adipose fat and blood glucose from the liver, and are a major component of human skin oils. (Wikipedia) De novo biosynthesis of triglycerides is also known as the phosphatidic acid pathway, and it is mainly associated with the liver and adipose tissue. All membrane-localized enzymes are coloured dark green in the image. First, dihydroxyacetone phosphate (or glycerone phosphate) from glycolysis is used by the cytosolic enzyme glycerol-3-phosphate dehydrogenase [NAD(+)] to synthesize sn-glycerol 3-phosphate. Second, the mitochondrial outer membrane enzyme glycerol-3-phosphate acyltransferase esterifies an acyl-group to the sn-1 position of sn-glycerol 3-phosphate to form 1-acyl-sn-glycerol 3-phosphate (lysophosphatidic acid or LPA). The next three steps are localized to the endoplasmic reticulum membrane. The enzyme 1-acyl-sn-glycerol-3-phosphate acyltransferase converts LPA into phosphatidic acid (1,2-diacyl-sn-glycerol 3-phosphate) by esterifying an acyl-group to the sn-2 position of the glycerol backbone. Next, magnesium-dependent phosphatidate phosphatase catalyzes the conversion of phosphatidic acid into diacylglycerol. Last, the enzyme diacylglycerol O-acyltransferase synthesizes triacylglycerol from diacylglycerol and a fatty acyl-CoA.

Reactions among these elements:
1. Dihydroxyacetone phosphate + NADH => Glycerol 3-phosphate + NAD; enzyme: Glycerol-3-phosphate dehydrogenase [NAD(+)], cytoplasmic (Gpd1)
2. Isoheneicosanoyl-CoA + Glycerol 3-phosphate => Coenzyme A + LysoPA(i-21:0/0:0); enzyme: Glycerol-3-phosphate acyltransferase (Gpam)
3. LysoPA(i-21:0/0:0) + Anteisoheneicosanoyl-CoA => Coenzyme A + PA(i-21:0/a-21:0); enzyme: 1-Acyl-sn-glycerol-3-phosphate acyltransferase
4. PA(i-21:0/a-21:0) + Water => DG(i-21:0/a-21:0/0:0) + Phosphate; enzyme: Phosphatidate phosphatase
5. DG(i-21:0/a-21:0/0:0) + Isotridecanoyl-CoA => TG(i-21:0/a-21:0/i-13:0) + Coenzyme A; enzyme: Diacylglycerol O-acyltransferase

Proteins:
Glycerol-3-phosphate dehydrogenase [NAD(+)], cytoplasmic (Gpd1, P13707)

Metabolites:
Anteisoheneicosanoyl-CoA; Coenzyme A; DG(i-21:0/a-21:0/0:0); Dihydroxyacetone phosphate; Glycerol 3-phosphate; Hydrogen Ion; Isoheneicosanoyl-CoA; Isotridecanoyl-CoA; LysoPA(i-21:0/0:0); NAD; NADH; PA(i-21:0/a-21:0); Phosphate; TG(i-21:0/a-21:0/i-13:0); Water

References:
PMID 3027100, PMID 3755721, PMID 3015943, PMID 1721057, PMID 16682971, PMID 16141072, PMID 9299423, PMID 14656967, PMID 15367102, PMID 11792863, PMID 11138012, PMID 9789033